AGORA2 Butyricimonas virosa ERR2221144: Purine catabolism
Organism: Butyricimonas virosa ERR2221144
8 reactions and 6 genes.

- 5-amino-1-(5-phospho-D-ribosyl)imidazole-4-carboxylate + H+ => 5-amino-1-(5-phospho-D-ribosyl)imidazole + CO2 in the cytosol. 5aizc decarboxylase (EC 4.1.1.21), encoded by (ERR2221144.contigs.RAST.CDS.2063 and unknown gene) or ERR2221144.contigs.RAST.CDS.2063.
- 2-deoxyadenosine + phosphate <=> 2-Deoxy-D-ribose 1-phosphate + Adenine in the cytosol. Purine-Nucleoside Phosphorylase (Deoxyadenosine) (EC 2.4.2.1), encoded by ERR2221144.contigs.RAST.CDS.272 or ERR2221144.contigs.RAST.CDS.1659.
- Deoxyguanosine + phosphate <=> 2-Deoxy-D-ribose 1-phosphate + Guanine in the cytosol. Purine-Nucleoside Phosphorylase (Deoxyguanosine) (EC 2.4.2.1, 2.4.2.4), encoded by ERR2221144.contigs.RAST.CDS.1659 or ERR2221144.contigs.RAST.CDS.272.
- Deoxyinosine + phosphate <=> 2-Deoxy-D-ribose 1-phosphate + Hypoxanthine in the cytosol. Purine-Nucleoside Phosphorylase (Deoxyinosine) (EC 2.4.2.1, 2.4.2.4), encoded by ERR2221144.contigs.RAST.CDS.1659 or ERR2221144.contigs.RAST.CDS.272.
- Inosine + phosphate <=> Hypoxanthine + alpha-D-Ribose 1-phosphate in the cytosol. Purine-Nucleoside Phosphorylase (Inosine) (EC 2.4.2.1, 2.4.2.15), encoded by ERR2221144.contigs.RAST.CDS.272 or ERR2221144.contigs.RAST.CDS.1659.
- Guanosine + phosphate <=> Guanine + alpha-D-Ribose 1-phosphate in the cytosol. Purine-Nucleoside Phosphorylase (Guanosine) (EC 2.4.2.1, 2.4.2.15), encoded by ERR2221144.contigs.RAST.CDS.1659 or ERR2221144.contigs.RAST.CDS.272.
- Guanine + H2O + H+ => Ammonium + Xanthine in the cytosol. Guanine Deaminase (EC 3.5.4.3), encoded by ERR2221144.contigs.RAST.CDS.137.
- 5-Phospho-alpha-D-ribose 1-diphosphate + Xanthine => Diphosphate + Xanthosine 5-phosphate in the cytosol. xanthine phosphoribosyltransferase (EC 2.4.2.22, 2.4.2.8), encoded by ERR2221144.contigs.RAST.CDS.2062 or ERR2221144.contigs.RAST.CDS.1796.

Genes: ERR2221144.contigs.RAST.CDS.2063, ERR2221144.contigs.RAST.CDS.137, ERR2221144.contigs.RAST.CDS.272, ERR2221144.contigs.RAST.CDS.1659, ERR2221144.contigs.RAST.CDS.2062, ERR2221144.contigs.RAST.CDS.1796